Methionine and cysteine metabolism in Mycobacterium abscessus 3A 0122 S
Subsystem of AGORA2 Mycobacterium abscessus 3A 0122 S, a genome-scale metabolic model of Mycobacterium abscessus 3A 0122 S, version 2.01. It holds 17 reactions and 22 genes.
Reactions are grouped by the subsystem they have in other AGORA2 strains.

1. Methyltransferase, EC 2.1.1.-
   5 Methyltetrahydropteroyltri L glutamate + S-Adenosyl-L-homocysteine + H+ <=> S-Adenosyl-L-methionine + Tetrahydropteroyltri L glutamate  (cytoplasm)
   Genes: HK02_RS02605

2. Adenosylhomocysteinase, EC 3.3.1.1
   S-Adenosyl-L-homocysteine + H2O <=> Adenosine + L-homocysteine  (cytoplasm)
   Genes: HK02_RS09300

3. O-Acetyl-L-homoserine acetate-lyase, EC 2.5.1.49
   O-Acetyl-L-homoserine + Reduced thioredoxin + thiosulfate(2-) <=> Acetate + H+ + L-homocysteine + Sulfite + Oxidized thioredoxin  (cytoplasm)
   Genes: HK02_RS08855 or HK02_RS04450

4. cysteine synthase (Thiosulfate), EC 2.5.1.47
   O-Acetyl-L-serine + Reduced thioredoxin + thiosulfate(2-) <=> Acetate + L-cysteine + H+ + Sulfite + Oxidized thioredoxin  (cytoplasm)
   Genes: HK02_RS23925 or HK02_RS21025

5. Cysteine Desulfhydrase, EC 4.4.1.1
   L-cysteine + H2O => Hydrogen sulfide + Ammonium + Pyruvate  (cytoplasm)
   Genes: HK02_RS10825 or HK02_RS21390

6. O-acetylhomoserine (thiol)-lyase, EC 2.5.1.49
   O-Acetyl-L-homoserine + Hydrogen sulfide => Acetate + H+ + L-homocysteine  (cytoplasm)
   Genes: 1001716.3.3401.peg or 1001716.3.4317.peg

7. Cystathionine Beta-Synthase, EC 4.2.1.22
   L-homocysteine + L-serine => L-cystathionine + H2O  (cytoplasm)
   Genes: 1001716.3.1027_7.peg or 1001716.3.166_7.peg or 1001716.3.218_5.peg or 1001716.3.745_8.peg or 1001716.3.822_5.peg

8. Cystathionine G-Lyase, EC 4.4.1.1
   L-cystathionine + H2O => 2-Oxobutanoate + L-cysteine + Ammonium  (cytoplasm)
   Genes: HK02_RS10825 or HK02_RS21390

9. Methionine Synthase, EC 2.1.1.13
   5-Methyltetrahydrofolate + L-homocysteine => H+ + L-methionine + 5,6,7,8-Tetrahydrofolate  (cytoplasm)
   Genes: 1001716.3.1716.peg

10. Methionine Adenosyltransferase, EC 2.5.1.6
   ATP + H2O + L-methionine => S-Adenosyl-L-methionine + phosphate + Diphosphate  (cytoplasm)
   Genes: HK02_RS13285

11. L-methionine-S-oxide reductase, reversible, EC 1.8.4.13, 1.8.4.14
   L-Methionine Sulfoxide + Reduced thioredoxin <=> H2O + L-methionine + Oxidized thioredoxin  (cytoplasm)
   Genes: HK02_RS00475

12. 5 methyltetrahydropteroyltriglutamate homocysteine S methyltransferase, EC 2.1.1.14
   5 Methyltetrahydropteroyltri L glutamate + L-homocysteine => L-methionine + Tetrahydropteroyltri L glutamate  (cytoplasm)
   Genes: 1001716.3.4705_18.peg

13. cysteine synthase, EC 2.5.1.47
   O-Acetyl-L-serine + Hydrogen sulfide => Acetate + L-cysteine + H+  (cytoplasm)
   Genes: 1001716.3.1027_7.peg or 1001716.3.166_7.peg or 1001716.3.218_5.peg or 1001716.3.745_8.peg or 1001716.3.822_5.peg

14. O-succinylhomoserine lyase (H2S), irreversible, EC 4.2.99.9
   Hydrogen sulfide + O-Succinyl-L-homoserine => H+ + L-homocysteine + Succinate  (cytoplasm)
   Genes: HK02_RS08855 or HK02_RS04450

15. homoserine O-trans-acetylase, EC 2.3.1.31
   Acetyl-CoA + L-homoserine <=> O-Acetyl-L-homoserine + CoA  (cytoplasm)
   Genes: 1001716.3.3402.peg

16. RE3009C
   Phosphoadenosine phosphosulfate + Reduced thioredoxin => 2 H+ + adenosine 3,5-bismonophosphate(4-) + Sulfite + Oxidized thioredoxin  (cytoplasm)
   Genes: HK02_RS18705 and HK02_RS18705

17. Serine acetyltransferase (EC 2.3.1.30)
   Acetyl-CoA + L-serine => O-Acetyl-L-serine + CoA  (cytoplasm)
   Genes: 1001716.3.3084_4.peg